modelPP_PH20 (edkerk/pcSecYeastSpecies): Exchange and demand reactions (part 1 of 4)
Organism: Komagataella phaffii GS115
4392 reactions.

Boundary reactions, extracellular, both ways: H2O; D-Glucose; Ammonium; Phosphate; Riboflavin; H+; Thiamine; Oxygen; Sulfate; Fe2+; 4-Aminobenzoate; Biotin; myo-Inositol; potassium; Nicotinate; Sodium; (R)-Pantothenate.
Boundary reactions, extracellular, leaves the system: Trehalose; L-Asparagine; L-Aspartate; FMN; Thiamine diphosphate; Phosphatidylcholine, yeast-specific; Average fatty acid; 1-Acyl-sn-glycerol-3-phosphocholine, yeast-specific; episterol ester, yeast-specific; episterol; ergosterol ester, yeast-specific; Ergosterol; fecosterol ester, yeast-specific; fecosterol; lanosterol ester, yeast-specific; Lanosterol; zymosterol ester, yeast-specific; zymosterol; Thiamin monophosphate; Chitin (monomer); Chitosan; Acetate; sn-glycero-3-Phosphocholine; 1,3-beta-D-Glucan; phosphatidyl-1D-myo-inositol, yeast-specific; sn-Glycero-3-phospho-1-inositol; Allantoin; Nitrate; Sulfur; octadecenoate; Glycerol; D-Sorbitol; D-Mannitol; CO2; D-Lactate; Ethanol; Methanol; Formate; Pyruvate; 2-Hydroxybutyrate; 2-methylbutyl acetate; 2-Methylbutanal; 2-methyl-1-butanol; 2-methylpropanal; 2-Phenylethanol; 3-Carboxy-3-hydroxy-4-methylpentanoate; 3-Methylbutanal; (S)-3-Methyl-2-oxopentanoate; 5-Aminolevulinate; 8-Amino-7-oxononanoate; L-Arabinitol; 4-Aminobutanoate; Acetaldehyde; ethylacetate; acyl carrier protein; Adenine; Adenosine; L-Malate; 2-Oxoglutarate; D-Alanine; L-Alanine; Allantoate; S-Adenosyl-L-methionine; D-Arabinose; L-Arabinose; L-Arginine; BDOH; Choline; Citrate; Carnitine; Cytosine; L-Cysteine; Cytidine; Deoxyadenosine; 7,8-Diaminononanoate; Deoxycytidine; Deoxyguanosine; Deoxyinosine; dTTP; Deoxyuridine; Ethanolamine; D-Fructose; Fumarate; D-Galactose; D-Glucosamine 6-phosphate; Glycolaldehyde; L-Glutamine; L-Glutamate; Glyoxylate; Glycine; Biomass; Guanosine; Oxidized glutathione; Reduced glutathione; Guanine; Hexadecanoate; Hexadecenoate; L-Histidine; Hypoxanthine; Isoamyl acetate; Isoamyl alcohol; isobutyl acetate; Isobutyl alcohol; Indole-3-acetaldehyde; L-Isoleucine; Indole-3-ethanol; Inosine; L-Leucine; L-Lactate; L-Lysine; Maltose; D-Mannose; Melibiose; L-Methionine; S-Methyl-L-methionine; NADP; N,N-bisformyl-dityrosine; Nicotinamide D-ribonucleotide; Oxaloacetate; octadecanoate; octadecadienoate; Ornithine; Phenylacetaldehyde; Adenosine 3',5'-bisphosphate; Phenethyl acetate; D-Phenylalanine; L-Phenylalanine; L-Proline; Putrescine; L-Sorbitol; L-Serine; Sulfite; Spermidine; Spermine; L-Sorbose; Succinate; Sucrose; Taurine; Thymidine; L-Threonine; Thymine; L-Tryptophan; tetradecanoate; L-Tyrosine; Uracil; Urea; Uridine; L-Valine; Xanthine; Xanthosine.
Boundary reactions, extracellular, leaves the system: D-Xylose; Xylitol; Pectin; D-Galacturonate; D-Arabitol; fab; rol; L-rhamnose; PAS_chr1_PH20_folding.
Boundary reactions, cytoplasm, leaves the system: FACOAE140_no_1_fwd_complex; FACOAL260_no_1_fwd_complex; FACOAL260_no_2_fwd_complex; FACOAL260_no_3_fwd_complex; DAGL_PP_no_1_fwd_complex; DAGL_PP_no_2_fwd_complex; MIPCS124_SC_no_1_fwd_complex; MIPCS126_SC_no_1_fwd_complex; MIPCS224_SC_no_1_fwd_complex; MIPCS226_SC_no_1_fwd_complex; MIPCS324_SC_no_1_fwd_complex; MIPCS326_SC_no_1_fwd_complex; NADH2_u6mh_no_1_fwd_complex; NDPK10_no_1_fwd_complex; NDPK10_no_1_rvs_complex; NTP10_no_1_fwd_complex; NTP5_no_1_fwd_complex; NTP7_no_1_fwd_complex; NTP9_no_1_fwd_complex; SPHK21c_no_1_fwd_complex; POLYPPE_no_1_fwd_complex; POLYPPE_no_1_rvs_complex; NDP11_no_1_fwd_complex; PHEPYRAT_no_1_fwd_complex; PHEPYRAT_no_1_rvs_complex; PHEPYRAT_no_2_fwd_complex; PHEPYRAT_no_2_rvs_complex; PHEPYRAT_no_3_fwd_complex; PHEPYRAT_no_3_rvs_complex; PHEPYRAT_no_4_fwd_complex; PHEPYRAT_no_4_rvs_complex; PHEPYRAT_no_5_fwd_complex; PHEPYRAT_no_5_rvs_complex; NDP10_no_1_fwd_complex; MAGL_PP_no_1_fwd_complex; MAGL_PP_no_2_fwd_complex; CERASE116_no_1_fwd_complex; CERASE116_no_2_fwd_complex; CERASE118_no_1_fwd_complex; CERASE118_no_2_fwd_complex; CERASE16d4_no_1_fwd_complex; CERASE16d4_no_2_fwd_complex; CERASE18d4_no_1_fwd_complex; CERASE18d4_no_2_fwd_complex; CERASE124_no_1_fwd_complex; CERASE124_no_2_fwd_complex; CERASE126_no_1_fwd_complex; CERASE126_no_2_fwd_complex; PYDXNDH_no_1_fwd_complex; PYDXNDH_no_2_fwd_complex; NDP12_no_1_fwd_complex; GLCCERS16d4_no_1_fwd_complex; GLCCERS16d8_no_1_fwd_complex; GLCCERS16m9_no_1_fwd_complex; GLCCERS18_no_1_fwd_complex; GLCCERS18d4_no_1_fwd_complex; GLCCERS18d8_no_1_fwd_complex; GLCCERS18m9_no_1_fwd_complex; CERS116_no_1_fwd_complex; CERS118_no_1_fwd_complex; CER4DS16_no_1_fwd_complex; CER4DS18_no_1_fwd_complex; CER4DS2d16_no_1_fwd_complex; CER4DS2d18_no_1_fwd_complex; PYDXS_no_1_fwd_complex; PYDXS_no_2_fwd_complex; TYRPYRAT_no_1_fwd_complex; TYRPYRAT_no_1_rvs_complex; TYRPYRAT_no_2_fwd_complex; TYRPYRAT_no_2_rvs_complex; TYRPYRAT_no_3_fwd_complex; TYRPYRAT_no_3_rvs_complex; TYRPYRAT_no_4_fwd_complex; TYRPYRAT_no_4_rvs_complex; TYRPYRAT_no_5_fwd_complex; TYRPYRAT_no_5_rvs_complex; OPMT1_no_1_fwd_complex; OPMT1_no_2_fwd_complex; OPMT1_no_3_fwd_complex; OPMT1_no_4_fwd_complex; OPMT1_no_5_fwd_complex; OPMT1_no_6_fwd_complex; OPMT2_no_1_fwd_complex; OPMT2_no_2_fwd_complex; OPMT2_no_3_fwd_complex; OPMT2_no_4_fwd_complex; OPMT2_no_5_fwd_complex; OPMT2_no_6_fwd_complex; HCO3DH_no_1_fwd_complex; HCO3DH_no_1_rvs_complex; FACOAL180p_no_1_fwd_complex; FACOAL180p_no_2_fwd_complex; FACOAL181p_no_1_fwd_complex; FACOAL181p_no_2_fwd_complex; FACOAL182p_no_1_fwd_complex; FACOAL182p_no_2_fwd_complex; FACOAL183p_no_1_fwd_complex; FACOAL183p_no_2_fwd_complex; FACOAL240_no_1_fwd_complex; FACOAL240_no_2_fwd_complex; FACOAL240_no_3_fwd_complex; PTE141x_no_1_fwd_complex; PTE161x_no_1_fwd_complex; PTE181x_no_1_fwd_complex; PTE182x_no_1_fwd_complex; PTE183x_no_1_fwd_complex; PTE260x_no_1_fwd_complex; DESAT182_no_1_fwd_complex; POLYPPX_no_1_fwd_complex; CER8DS16_no_1_fwd_complex; CER8DS18_no_1_fwd_complex; CER8DS2d16_no_1_fwd_complex; CER8DS2d18_no_1_fwd_complex; CER9MET16_no_1_fwd_complex; CER9MET18_no_1_fwd_complex; SBPP3er_no_1_fwd_complex; SGPL12_no_1_fwd_complex; HXDCEALR_no_1_fwd_complex; HXDCEALR_no_1_rvs_complex; CERS2d16_no_1_fwd_complex; CERS2d18_no_1_fwd_complex; CERS424_no_1_fwd_complex; CERS426_no_1_fwd_complex; IPC116PLC_PP_no_1_fwd_complex; IPC118PLC_PP_no_1_fwd_complex; IPC424PLC_PP_no_1_fwd_complex; IPC426PLC_PP_no_1_fwd_complex; IPCS116_PP_no_1_fwd_complex; IPCS118_PP_no_1_fwd_complex; IPCS424_PP_no_1_fwd_complex; IPCS426_PP_no_1_fwd_complex; mip2c424plc_pp_no_1_fwd_complex; mip2c426plc_pp_no_1_fwd_complex; mip2cs424_pp_no_1_fwd_complex; mip2cs426_pp_no_1_fwd_complex; mipc424plc_pp_no_1_fwd_complex; mipc426plc_pp_no_1_fwd_complex; MIPCS424_SC_no_1_fwd_complex; MIPCS426_SC_no_1_fwd_complex; DEDOLPP_no_1_fwd_complex; DEDOLPP_no_2_fwd_complex; DEDOLS_no_1_fwd_complex; DEDOLS_no_1_rvs_complex; PI34BP4P_PP_no_1_fwd_complex; PI34BP4P_PP_no_2_fwd_complex; PMI23456PH_no_1_fwd_complex; PMI23456PS_no_1_fwd_complex; PMI12456PH_no_1_fwd_complex; PMI12456PS_no_1_fwd_complex; DPMI2346PH1_no_1_fwd_complex.
Boundary reactions, cytoplasm, leaves the system: DPMI2346PS1_no_1_fwd_complex; DPMI2346PH5_no_1_fwd_complex; DPMI2346PS5_no_1_fwd_complex; DPMI1246PH3_no_1_fwd_complex; DPMI1246PS3_no_1_fwd_complex; DPMI1246PH5_no_1_fwd_complex; DPMI1246PS5_no_1_fwd_complex; AASAD2_no_1_fwd_complex; DESAT18_2_no_1_fwd_complex; G13MTg_no_1_fwd_complex; G13MTg_no_2_fwd_complex; G13MTg_no_3_fwd_complex; G13MTg_no_4_fwd_complex; G16MTg_no_1_fwd_complex; G16MTg_no_2_fwd_complex; G16MTg_no_3_fwd_complex; G16MTg_no_4_fwd_complex; G6PDA_no_1_fwd_complex; HYPOE_no_1_fwd_complex; HYPOE_no_2_fwd_complex; NTP4_no_1_fwd_complex; PYDAMK_no_1_fwd_complex; PYDAMK_no_2_fwd_complex; PYDXK_no_1_fwd_complex; PYDXK_no_2_fwd_complex; PYDXNK_no_1_fwd_complex; PYDXNK_no_2_fwd_complex; ABUTt2r_no_1_fwd_complex; ABUTt2r_no_1_rvs_complex; ABUTt2r_no_2_fwd_complex; ABUTt2r_no_2_rvs_complex; ARAB1D1_no_1_fwd_complex; CERH124_no_1_fwd_complex; CERH126_no_1_fwd_complex; CERS2d24_no_1_fwd_complex; CERS2d26_no_1_fwd_complex; CERS324_no_1_fwd_complex; CERS326_no_1_fwd_complex; CYOR_u6m_no_1_fwd_complex; DNMPPA_no_1_fwd_complex; FACOAL240p_no_1_fwd_complex; FACOAL260p_no_1_fwd_complex; FAO182p_even_even_no_1_fwd_complex; FAO182p_even_even_no_2_fwd_complex; FAO182p_even_even_no_3_fwd_complex; FAO182p_even_even_no_4_fwd_complex; FAO182p_even_even_no_5_fwd_complex; FAO182p_even_odd_no_1_fwd_complex; FAO182p_even_odd_no_2_fwd_complex; FAO182p_even_odd_no_3_fwd_complex; FAO182p_even_odd_no_4_fwd_complex; FAO182p_even_odd_no_5_fwd_complex; FAO182p_odd_odd_no_1_fwd_complex; FAO182p_odd_odd_no_2_fwd_complex; FAO182p_odd_odd_no_3_fwd_complex; FAO182p_odd_odd_no_4_fwd_complex; PDE2_no_1_fwd_complex; pla2_2e_no_1_fwd_complex; pla2_2e_no_2_fwd_complex; SBTD_D2_no_1_fwd_complex; SBTD_L_no_1_fwd_complex; SBTR_no_1_fwd_complex; PDXPHT_no_1_fwd_complex; PDXPHT_no_2_fwd_complex; EPISTESTH_Ppe_no_1_fwd_complex; ERGSTESTH_Ppe_no_1_fwd_complex; FECOSTESTH_Ppe_no_1_fwd_complex; LANOSTESTH_Ppe_no_1_fwd_complex; ZYMSTESTH_Ppe_no_1_fwd_complex; plbpc_ppe2_no_1_fwd_complex; plbpc_ppe2_no_2_fwd_complex; CERS124er_no_1_fwd_complex; CERS124er_no_2_fwd_complex; CERS126er_no_1_fwd_complex; CERS126er_no_2_fwd_complex; CERASE124er_no_1_fwd_complex; CERASE126er_no_1_fwd_complex; CERASE224er_no_1_fwd_complex; CERASE226er_no_1_fwd_complex; PTE12x_no_1_fwd_complex; CERS224er_no_1_fwd_complex; CERS224er_no_2_fwd_complex; CERS226er_no_1_fwd_complex; CERS226er_no_2_fwd_complex; IPC124PLC_PP_no_1_fwd_complex; IPC126PLC_PP_no_1_fwd_complex; IPC224PLC_PP_no_1_fwd_complex; IPC226PLC_PP_no_1_fwd_complex; IPC324PLC_PP_no_1_fwd_complex; IPC326PLC_PP_no_1_fwd_complex; IPCS124_PP_no_1_fwd_complex; IPCS126_PP_no_1_fwd_complex; IPCS224_PP_no_1_fwd_complex; IPCS226_PP_no_1_fwd_complex; IPCS324_PP_no_1_fwd_complex; IPCS326_PP_no_1_fwd_complex; MIP2C124PLC_PP_no_1_fwd_complex; MIP2C126PLC_PP_no_1_fwd_complex; MIP2C224PLC_PP_no_1_fwd_complex; MIP2C226PLC_PP_no_1_fwd_complex; MIP2C324PLC_PP_no_1_fwd_complex; MIP2C326PLC_PP_no_1_fwd_complex; MIP2CS124_PP_no_1_fwd_complex; MIP2CS126_PP_no_1_fwd_complex; MIP2CS224_PP_no_1_fwd_complex; MIP2CS226_PP_no_1_fwd_complex; MIP2CS324_PP_no_1_fwd_complex; MIP2CS326_PP_no_1_fwd_complex; MIPC124PLC_PP_no_1_fwd_complex; MIPC126PLC_PP_no_1_fwd_complex; MIPC224PLC_PP_no_1_fwd_complex; MIPC226PLC_PP_no_1_fwd_complex; MIPC324PLC_PP_no_1_fwd_complex; MIPC326PLC_PP_no_1_fwd_complex; EPISTt_no_1_fwd_complex; EPISTt_no_1_rvs_complex; 13BGHe_no_1_fwd_complex; 13BGHe_no_2_fwd_complex; 4HGLSDm_no_1_fwd_complex; 4HGLSDm_no_1_rvs_complex; 4HTHRS_no_1_fwd_complex; AASAD1_no_1_fwd_complex; ACACT1m_no_1_fwd_complex; ACP1e_no_1_fwd_complex; ACSm_no_1_fwd_complex; ACSp_no_1_fwd_complex; ACt2e_no_1_fwd_complex; ADEt2_no_1_fwd_complex; ADEt2_no_2_fwd_complex; ADK1_no_1_fwd_complex; ADK1_no_1_rvs_complex; ADK3_no_1_fwd_complex; ADK3_no_1_rvs_complex; ADK3m_no_1_fwd_complex; ADK3m_no_1_rvs_complex; ADK4_no_1_fwd_complex; ADK4_no_1_rvs_complex; ADK4m_no_1_fwd_complex; ADK4m_no_1_rvs_complex; ADNt2_no_1_fwd_complex; AHSERL_no_1_fwd_complex; AKGDam_no_1_fwd_complex; AKGDam_no_1_rvs_complex; AKGDam_no_2_fwd_complex; AKGDam_no_2_rvs_complex; AKGDam_no_3_fwd_complex; AKGDam_no_3_rvs_complex; ALAt2r_no_1_fwd_complex; ALAt2r_no_1_rvs_complex; ALAt2r_no_2_fwd_complex.
Boundary reactions, cytoplasm, leaves the system: ALAt2r_no_2_rvs_complex; ALAt2r_no_3_fwd_complex; ALAt2r_no_3_rvs_complex; ALAt2r_no_4_fwd_complex; ALAt2r_no_4_rvs_complex; ALAt2r_no_5_fwd_complex; ALAt2r_no_5_rvs_complex; ALATA_Lm_no_1_fwd_complex; ALATA_Lm_no_1_rvs_complex; ALDD20xm_no_1_fwd_complex; ALDD20xm_no_2_fwd_complex; ALDD20xm_no_3_fwd_complex; ALDD20xm_no_4_fwd_complex; ALDD20y_no_1_fwd_complex; ALDD20y_no_2_fwd_complex; ALDD20y_no_3_fwd_complex; ALDD20y_no_4_fwd_complex; ALDD20ym_no_1_fwd_complex; ALDD20ym_no_2_fwd_complex; ALDD20ym_no_3_fwd_complex; ALDD20ym_no_4_fwd_complex; ALDD2y_no_1_fwd_complex; ALDD2y_no_2_fwd_complex; ALDD2y_no_3_fwd_complex; ALDD2y_no_4_fwd_complex; ALDD2ym_no_1_fwd_complex; ALDD2ym_no_2_fwd_complex; ALDD2ym_no_3_fwd_complex; ALDD2ym_no_4_fwd_complex; ALLTTti_no_1_fwd_complex; AMETt2_no_1_fwd_complex; AMID_no_1_fwd_complex; AMID_no_2_fwd_complex; AMID2_no_1_fwd_complex; AMPN_no_1_fwd_complex; ARABR_no_1_fwd_complex; ARABR_no_2_fwd_complex; ARGt2r_no_1_fwd_complex; ARGt2r_no_1_rvs_complex; ARGt2r_no_2_fwd_complex; ARGt2r_no_2_rvs_complex; ARMT_no_1_fwd_complex; ASNNe_no_1_fwd_complex; ASNt2r_no_1_fwd_complex; ASNt2r_no_1_rvs_complex; ASNt2r_no_2_fwd_complex; ASNt2r_no_2_rvs_complex; ASNt2r_no_3_fwd_complex; ASNt2r_no_3_rvs_complex; ASNt2r_no_4_fwd_complex; ASNt2r_no_4_rvs_complex; ASPt2r_no_1_fwd_complex; ASPt2r_no_1_rvs_complex; ASPt2r_no_2_fwd_complex; ASPt2r_no_2_rvs_complex; ASPt2r_no_3_fwd_complex; ASPt2r_no_3_rvs_complex; ASPt2r_no_4_fwd_complex; ASPt2r_no_4_rvs_complex; ATHRDHr_no_1_fwd_complex; ATHRDHr_no_1_rvs_complex; ATPATF2_no_1_fwd_complex; ATPATF3_no_1_fwd_complex; ATPH1_no_1_fwd_complex; ATPS_no_1_fwd_complex; ATPS3g_no_1_fwd_complex; ATPtm_H_no_1_fwd_complex; BTNt2i_no_1_fwd_complex; CHLt2_no_1_fwd_complex; CHTNDA_no_1_fwd_complex; CITtbm_no_1_fwd_complex; CITtbm_no_1_rvs_complex; CRNt_no_1_fwd_complex; CRNt_no_1_rvs_complex; CSNt2_no_1_fwd_complex; CSNt2_no_2_fwd_complex; CTPS2_no_1_fwd_complex; CYSt2r_no_1_fwd_complex; CYSt2r_no_1_rvs_complex; CYSt2r_no_2_fwd_complex; CYSt2r_no_2_rvs_complex; CYSt2r_no_3_fwd_complex; CYSt2r_no_3_rvs_complex; CYSTLp_no_1_fwd_complex; CYTDt2_no_1_fwd_complex; DCTPD_no_1_fwd_complex; DCYTD_no_1_fwd_complex; DESAT16_no_1_fwd_complex; DESAT18_no_1_fwd_complex; DHFRim_no_1_fwd_complex; DHPSm_no_1_fwd_complex; DOLK_no_1_fwd_complex; dolpmmer_no_1_fwd_complex; dolpmmer_no_2_fwd_complex; dolpmmer_no_3_fwd_complex; DPGM_no_1_fwd_complex; DPGM_no_1_rvs_complex; DPRm_no_1_fwd_complex; DRBK_no_1_fwd_complex; DROPPRy_no_1_fwd_complex; DRTPPD_no_1_fwd_complex; DXHPScm_no_1_fwd_complex; EHGLATm_no_1_fwd_complex; EHGLATp_no_1_fwd_complex; ERGSTt_no_1_fwd_complex; ERGSTt_no_1_rvs_complex; FA141COAabcp_no_1_fwd_complex; FA141COAabcp_no_2_fwd_complex; FA161COAabcp_no_1_fwd_complex; FA161COAabcp_no_2_fwd_complex; FACOAL100p_no_1_fwd_complex; FACOAL120p_no_1_fwd_complex; FACOAL140_no_1_fwd_complex; FACOAL140p_no_1_fwd_complex; FACOAL141_no_1_fwd_complex; FACOAL141p_no_1_fwd_complex; FACOAL160p_no_1_fwd_complex; FACOAL161_no_1_fwd_complex; FACOAL161p_no_1_fwd_complex; FACOAL80p_no_1_fwd_complex; FAO141p_even_no_1_fwd_complex; FAO141p_even_no_2_fwd_complex; FAO141p_even_no_3_fwd_complex; FAO141p_even_no_4_fwd_complex; FAO141p_even_no_5_fwd_complex; FAO141p_odd_no_1_fwd_complex; FAO141p_odd_no_2_fwd_complex; FAO141p_odd_no_3_fwd_complex; FAO141p_odd_no_4_fwd_complex; FAO161p_even_no_1_fwd_complex; FAO161p_even_no_2_fwd_complex; FAO161p_even_no_3_fwd_complex; FAO161p_even_no_4_fwd_complex; FAO161p_even_no_5_fwd_complex; FAO161p_odd_no_1_fwd_complex; FAO161p_odd_no_2_fwd_complex; FAO161p_odd_no_3_fwd_complex; FAO161p_odd_no_4_fwd_complex; FAO181p_even_no_1_fwd_complex; FAO181p_even_no_2_fwd_complex; FAO181p_even_no_3_fwd_complex; FAO181p_even_no_4_fwd_complex; FAO181p_even_no_5_fwd_complex; FAO181p_odd_no_1_fwd_complex; FAO181p_odd_no_2_fwd_complex; FAO181p_odd_no_3_fwd_complex; FAO181p_odd_no_4_fwd_complex; FBA2_no_1_fwd_complex; FBA2_no_1_rvs_complex; FBA3_no_1_fwd_complex.
Boundary reactions, cytoplasm, leaves the system: FBA3_no_1_rvs_complex; FOLD3m_no_1_fwd_complex; FRDcm_no_1_fwd_complex; FRUt2_no_1_fwd_complex; G12MT1g_no_1_fwd_complex; G12MT1g_no_2_fwd_complex; G12MT1g_no_3_fwd_complex; G12MT1g_no_4_fwd_complex; G12MT2g_no_1_fwd_complex; G12MT2g_no_2_fwd_complex; G12MT2g_no_3_fwd_complex; G12MT2g_no_4_fwd_complex; G3PCt_no_1_fwd_complex; G3PCt_no_1_rvs_complex; G5SD2_no_1_fwd_complex; G6PI_no_1_fwd_complex; G6PI_no_1_rvs_complex; G6PI_no_2_fwd_complex; G6PI_no_2_rvs_complex; GALt2_no_1_fwd_complex; GALt2_no_2_fwd_complex; GCC2am_no_1_fwd_complex; GCC2am_no_1_rvs_complex; GCC2am_no_2_fwd_complex; GCC2am_no_2_rvs_complex; GCC2am_no_3_fwd_complex; GCC2am_no_3_rvs_complex; GCC2am_no_4_fwd_complex; GCC2am_no_4_rvs_complex; GCC2cm_no_1_fwd_complex; GCC2cm_no_1_rvs_complex; GCC2cm_no_2_fwd_complex; GCC2cm_no_2_rvs_complex; GCC2cm_no_3_fwd_complex; GCC2cm_no_3_rvs_complex; GCC2cm_no_4_fwd_complex; GCC2cm_no_4_rvs_complex; GK2_no_1_fwd_complex; GK2_no_1_rvs_complex; GLCt1_no_1_fwd_complex; GLCt1_no_2_fwd_complex; GLNt2r_no_1_fwd_complex; GLNt2r_no_1_rvs_complex; GLNt2r_no_2_fwd_complex; GLNt2r_no_2_rvs_complex; GLNt2r_no_3_fwd_complex; GLNt2r_no_3_rvs_complex; GLNt2r_no_4_fwd_complex; GLNt2r_no_4_rvs_complex; GLUK_no_1_fwd_complex; GLUt2r_no_1_fwd_complex; GLUt2r_no_1_rvs_complex; GLUt2r_no_2_fwd_complex; GLUt2r_no_2_rvs_complex; GLUt2r_no_3_fwd_complex; GLUt2r_no_3_rvs_complex; GLUt2r_no_4_fwd_complex; GLUt2r_no_4_rvs_complex; GLUt2r_no_5_fwd_complex; GLUt2r_no_5_rvs_complex; GLYCLm_no_1_fwd_complex; GLYCLm_no_2_fwd_complex; GLYCLm_no_3_fwd_complex; GLYCLm_no_4_fwd_complex; GLYOXm_no_1_fwd_complex; GLYt2r_no_1_fwd_complex; GLYt2r_no_1_rvs_complex; GLYt2r_no_2_fwd_complex; GLYt2r_no_2_rvs_complex; GLYt2r_no_3_fwd_complex; GLYt2r_no_3_rvs_complex; GLYt2r_no_4_fwd_complex; GLYt2r_no_4_rvs_complex; GLYt2r_no_5_fwd_complex; GLYt2r_no_5_rvs_complex; GTHP_no_1_fwd_complex; GTHP_no_1_rvs_complex; GTHP_no_2_fwd_complex; GTHP_no_2_rvs_complex; GTHRDt2_no_1_fwd_complex; GTMLT_no_1_fwd_complex; GUAt2r_no_1_fwd_complex; GUAt2r_no_1_rvs_complex; GUAt2r_no_2_fwd_complex; GUAt2r_no_2_rvs_complex; HCITSn_no_1_fwd_complex; HICITDm_no_1_fwd_complex; HICITDm_no_1_rvs_complex; HISt2r_no_1_fwd_complex; HISt2r_no_1_rvs_complex; HISt2r_no_2_fwd_complex; HISt2r_no_2_rvs_complex; HISt2r_no_3_fwd_complex; HISt2r_no_3_rvs_complex; HMGCOASm_no_1_fwd_complex; HMGCOASm_no_1_rvs_complex; HMPK1_no_1_fwd_complex; HMPK1_no_2_fwd_complex; HPROb_no_1_fwd_complex; HPROxm_no_1_fwd_complex; HPROym_no_1_fwd_complex; ICDHxm_no_1_fwd_complex; ICDHym_no_1_fwd_complex; ICDHyp_no_1_fwd_complex; ILEt2r_no_1_fwd_complex; ILEt2r_no_1_rvs_complex; ILEt2r_no_2_fwd_complex; ILEt2r_no_2_rvs_complex; ILETAm_no_1_fwd_complex; ILETAm_no_1_rvs_complex; INDPYRD_no_1_fwd_complex; INDPYRD_no_1_rvs_complex; INDPYRD_no_2_fwd_complex; INDPYRD_no_2_rvs_complex; INSTt2_no_1_fwd_complex; IPPSm_no_1_fwd_complex; ITCOALm_no_1_fwd_complex; ITCOALm_no_1_rvs_complex; LEUt2r_no_1_fwd_complex; LEUt2r_no_1_rvs_complex; LEUt2r_no_2_fwd_complex; LEUt2r_no_2_rvs_complex; LEUt2r_no_3_fwd_complex; LEUt2r_no_3_rvs_complex; LEUTAm_no_1_fwd_complex; LEUTAm_no_1_rvs_complex; L_LACt2r_no_1_fwd_complex; LSERDHr_no_1_fwd_complex; LSERDHr_no_1_rvs_complex; LYSt2r_no_1_fwd_complex; LYSt2r_no_1_rvs_complex; LYSt2r_no_2_fwd_complex; LYSt2r_no_2_rvs_complex; MALTt2_no_1_fwd_complex; MANt2_no_1_fwd_complex; ME2m_no_1_fwd_complex; METt2r_no_1_fwd_complex; METt2r_no_1_rvs_complex; METt2r_no_2_fwd_complex; METt2r_no_2_rvs_complex; METt2r_no_3_fwd_complex; METt2r_no_3_rvs_complex; METt2r_no_4_fwd_complex; METt2r_no_4_rvs_complex; METt2r_no_5_fwd_complex; METt2r_no_5_rvs_complex; METt2r_no_6_fwd_complex; METt2r_no_6_rvs_complex; METt2r_no_7_fwd_complex; METt2r_no_7_rvs_complex.
Boundary reactions, cytoplasm, leaves the system: MEVK2_no_1_fwd_complex; MEVK3_no_1_fwd_complex; MEVK4_no_1_fwd_complex; MHPGLUT_no_1_fwd_complex; MI1345PKn_no_1_fwd_complex; MI1456PKn_no_1_fwd_complex; MI145P6Kn_no_1_fwd_complex; MI145PKn_no_1_fwd_complex; MMETt2_no_1_fwd_complex; MTAP_no_1_fwd_complex; MTHFC_no_1_fwd_complex; MTHFC_no_1_rvs_complex; MTHFCm_no_1_fwd_complex; MTHFCm_no_1_rvs_complex; NADH2_u6cm_no_1_fwd_complex; NADH2_u6m_no_1_fwd_complex; NADH2_u6m_no_2_fwd_complex; NAt3_1_no_1_fwd_complex; NAt3_1_no_1_rvs_complex; NDP1_no_1_fwd_complex; NDP3g_no_1_fwd_complex; NDPK9_no_1_fwd_complex; NDPK9_no_1_rvs_complex; NNDPRm_no_1_fwd_complex; NNMT_no_1_fwd_complex; NTD2_no_1_fwd_complex; NTRLASE2_no_1_fwd_complex; NTRLASE2_no_2_fwd_complex; NTRLASE2_no_3_fwd_complex; NTRLASE3_no_1_fwd_complex; NTRLASE3_no_2_fwd_complex; NTRLASE3_no_3_fwd_complex; OHPBAT_no_1_fwd_complex; OHPBAT_no_1_rvs_complex; OMCDCm_no_1_fwd_complex; ORNt2r_no_1_fwd_complex; ORNt2r_no_1_rvs_complex; ORNt2r_no_2_fwd_complex; ORNt2r_no_2_rvs_complex; OXO2Ctm_no_1_fwd_complex; OXO2Ctm_no_1_rvs_complex; P5CR_no_1_fwd_complex; PDE3_no_1_fwd_complex; PDE5_no_1_fwd_complex; PDX5PO_no_1_fwd_complex; PDX5PO_no_1_rvs_complex; pepat_no_1_fwd_complex; pepat_no_2_fwd_complex; PFK_2_no_1_fwd_complex; PFK_3_no_1_fwd_complex; PHEt2r_no_1_fwd_complex; PHEt2r_no_1_rvs_complex; PHEt2r_no_2_fwd_complex; PHEt2r_no_2_rvs_complex; PIt2m_no_1_fwd_complex; PIt2m_no_1_rvs_complex; PMI12346PH_no_1_fwd_complex; PMI1346PH_no_1_fwd_complex; PNTOt2_no_1_fwd_complex; PNTOt2_no_1_rvs_complex; POLYAO_no_1_fwd_complex; POLYAO2_no_1_fwd_complex; PPNCL2_no_1_fwd_complex; PROt2r_no_1_fwd_complex; PROt2r_no_1_rvs_complex; PROt2r_no_2_fwd_complex; PROt2r_no_2_rvs_complex; PROt2r_no_3_fwd_complex; PROt2r_no_3_rvs_complex; PSPHPL_no_1_fwd_complex; PTE2x_no_1_fwd_complex; PUNP1m_no_1_fwd_complex; PUNP1m_no_1_rvs_complex; PUNP3m_no_1_fwd_complex; PUNP3m_no_1_rvs_complex; PUNP7_no_1_fwd_complex; PUNP7_no_1_rvs_complex; PYAM5PO_no_1_fwd_complex; PYDXNO_no_1_fwd_complex; PYDXO_no_1_fwd_complex; PYR5CDm_no_1_fwd_complex; PYRt2_no_1_fwd_complex; RBFKm_no_1_fwd_complex; RNDR1n_no_1_fwd_complex; RNDR1n_no_2_fwd_complex; RNDR2n_no_1_fwd_complex; RNDR2n_no_2_fwd_complex; RNDR3n_no_1_fwd_complex; RNDR3n_no_2_fwd_complex; RNDR4n_no_1_fwd_complex; RNDR4n_no_2_fwd_complex; RNMK_no_1_fwd_complex; RNTR1_no_1_fwd_complex; RNTR2_no_1_fwd_complex; RNTR3_no_1_fwd_complex; RNTR4_no_1_fwd_complex; SERt2r_no_1_fwd_complex; SERt2r_no_1_rvs_complex; SERt2r_no_2_fwd_complex; SERt2r_no_2_rvs_complex; SERt2r_no_3_fwd_complex; SERt2r_no_3_rvs_complex; SERt2r_no_4_fwd_complex; SERt2r_no_4_rvs_complex; SERt2r_no_5_fwd_complex; SERt2r_no_5_rvs_complex; SLFAT_no_1_fwd_complex; SLFAT_no_1_rvs_complex; SPHPL_no_1_fwd_complex; SUCD2_u6m_no_1_fwd_complex; SUCD2_u6m_no_1_rvs_complex; THIORDXi_no_1_fwd_complex; THIORDXi_no_2_fwd_complex; THMDPe_no_1_fwd_complex; THMPe_no_1_fwd_complex; THMt2_no_1_fwd_complex; THRA2i_no_1_fwd_complex; THRD_Lm_no_1_fwd_complex; THRt2r_no_1_fwd_complex; THRt2r_no_1_rvs_complex; THRt2r_no_2_fwd_complex; THRt2r_no_2_rvs_complex; THRt2r_no_3_fwd_complex; THRt2r_no_3_rvs_complex; TMDPP_no_1_fwd_complex; TMDPP_no_1_rvs_complex; TMDPPK_no_1_fwd_complex; TRDRm_no_1_fwd_complex; TRDRm_no_2_fwd_complex; TRPt2r_no_1_fwd_complex; TRPt2r_no_1_rvs_complex; TRPt2r_no_2_fwd_complex; TRPt2r_no_2_rvs_complex; TRPTA_no_1_fwd_complex; TRPTA_no_1_rvs_complex; TRPTA_no_2_fwd_complex; TRPTA_no_2_rvs_complex; TYRt2r_no_1_fwd_complex; TYRt2r_no_1_rvs_complex; TYRt2r_no_2_fwd_complex; TYRt2r_no_2_rvs_complex; udpg4e_no_1_fwd_complex; udpg4e_no_1_rvs_complex; UMPKn_no_1_fwd_complex; UMPKn_no_1_rvs_complex; URAt2_no_1_fwd_complex; UREA2t2_no_1_fwd_complex; UREA2t2_no_1_rvs_complex; URIDK2rn_no_1_fwd_complex; URIDK2rn_no_1_rvs_complex.
Boundary reactions, cytoplasm, leaves the system: URIt2_no_1_fwd_complex; URIt2_no_2_fwd_complex; VALt2r_no_1_fwd_complex; VALt2r_no_1_rvs_complex; VALt2r_no_2_fwd_complex; VALt2r_no_2_rvs_complex; XPPT_no_1_fwd_complex; XYLR_no_1_fwd_complex; XYLR_no_2_fwd_complex; YUMPS_no_1_fwd_complex; YUMPS_no_1_rvs_complex; YUMPS_no_2_fwd_complex; YUMPS_no_2_rvs_complex; YUMPS_no_3_fwd_complex; YUMPS_no_3_rvs_complex; ZYMSTt_no_1_fwd_complex; ZYMSTt_no_1_rvs_complex; NDP7_no_1_fwd_complex; ACOAHim_no_1_fwd_complex; NADS1n_no_1_fwd_complex; TYRTAim_no_1_fwd_complex; TYRTAip_no_1_fwd_complex; FTHFLmi_no_1_fwd_complex; GLYCDy_no_1_fwd_complex; VALTAim_no_1_fwd_complex; DASYNm_PP_no_1_fwd_complex; DASYNm_PP_no_1_rvs_complex; PSERSm_PP_no_1_fwd_complex; DHORDfum_no_1_fwd_complex; BTDD_RR_no_1_fwd_complex; BTDD_RR_no_1_rvs_complex; G6PI3_no_1_fwd_complex; G6PI3_no_1_rvs_complex; PPTTm_no_1_fwd_complex; ACON3MT_no_1_fwd_complex; PI3P5K_PP_no_1_fwd_complex; HEMEOSm_no_1_fwd_complex; PLBP1I_PPe_no_1_fwd_complex; ACALDCD_no_1_fwd_complex; ARAB14LO_no_1_fwd_complex; ARAB14LO_no_1_rvs_complex; 16GS_no_1_fwd_complex; 16GS_no_2_fwd_complex; GLCGSDv_no_1_fwd_complex; 3IPM3MT_no_1_fwd_complex; 3MOBDC_no_1_fwd_complex; 4MOPDC_no_1_fwd_complex; 4MOPDC_no_2_fwd_complex; ACHLE1_no_1_fwd_complex; ACHLE2_no_1_fwd_complex; ACHLE3_no_1_fwd_complex; ALCD22xi_no_1_fwd_complex; ALCD22xi_no_2_fwd_complex; ALCD22xim_no_1_fwd_complex; ALCD22yi_no_1_fwd_complex; ALCD22yi_no_2_fwd_complex; ALCD23xi_no_1_fwd_complex; ALCD23xi_no_2_fwd_complex; ALCD23xim_no_1_fwd_complex; ALCD23yi_no_1_fwd_complex; ALCD24xi_no_1_fwd_complex; ALCD24xi_no_2_fwd_complex; ALCD24xim_no_1_fwd_complex; ALCD24yi_no_1_fwd_complex; ALCD25xi_no_1_fwd_complex; ALCD25xi_no_2_fwd_complex; ALCD25xim_no_1_fwd_complex; ALCD25yi_no_1_fwd_complex; ALCD26xi_no_1_fwd_complex; ALCD26xi_no_2_fwd_complex; ALCD26xim_no_1_fwd_complex; PTE10x_no_1_fwd_complex; PTE11x_no_1_fwd_complex; PTE7x_no_1_fwd_complex; PTE8x_no_1_fwd_complex; PTE9x_no_1_fwd_complex; PCDAGAT_no_1_fwd_complex; DHORD4i_no_1_fwd_complex; DHORDi_no_1_fwd_complex; COAHLp_no_1_fwd_complex; LPP_PP_no_1_fwd_complex; LPP_PP_no_2_fwd_complex; MI13456PKn_no_1_fwd_complex; PI35BP5P_PP_no_1_fwd_complex; PI35BP5P_PP_no_2_fwd_complex; PIN4Kn_PP_no_1_fwd_complex; PMI12346PS_no_1_fwd_complex; PMI1346PS_no_1_fwd_complex; HEMEOMOm_no_1_fwd_complex; HEMEOMOm_no_2_fwd_complex; HEMEOMOm_no_3_fwd_complex; PYRDC2_no_1_fwd_complex; SBPP2er_no_1_fwd_complex; C22STDSx_no_1_fwd_complex; C22STDSx_no_2_fwd_complex; C22STDSx_no_3_fwd_complex; C22STDSx_no_4_fwd_complex; LNS14DMx_no_1_fwd_complex; LNS14DMx_no_2_fwd_complex; LNS14DMx_no_3_fwd_complex; LNS14DMx_no_4_fwd_complex; THZPSN1_PP_no_1_fwd_complex; THZPSN2_PP_no_1_fwd_complex; FECOSTt_no_1_fwd_complex; FECOSTt_no_1_rvs_complex; G3PIt_no_1_fwd_complex; G3PIt_no_1_rvs_complex; GLYCt2_no_1_fwd_complex; LANOSTt_no_1_fwd_complex; LANOSTt_no_1_rvs_complex; NACt_no_1_fwd_complex; NACt_no_1_rvs_complex; NFORTYRt_no_1_fwd_complex; NH4ti_no_1_fwd_complex; PTRCt3i_no_1_fwd_complex; PTRCt3i_no_2_fwd_complex; PTRCtex2_no_1_fwd_complex; SO3ti_no_1_fwd_complex; SPMDt3i_no_1_fwd_complex; SPMDt3i_no_2_fwd_complex; SPMDtex2_no_1_fwd_complex; SPRMt2i_no_1_fwd_complex; SPRMt2i_no_2_fwd_complex; SPRMt2i_no_3_fwd_complex; GDPMANNtg_no_1_fwd_complex; UDPGALt2g_no_1_fwd_complex; CTPtm_no_1_fwd_complex; GLUt7m_no_1_fwd_complex; THMPPt2m_no_1_fwd_complex; ASNt6_no_1_fwd_complex; GLNt6_no_1_fwd_complex; GLUt7_no_1_fwd_complex; ILEt6_no_1_fwd_complex; LEUt6_no_1_fwd_complex; TCHOLAabcv_no_1_fwd_complex; NFTYROX_no_1_fwd_complex; NFTYROX_no_2_fwd_complex; 2DOXG6PP_no_1_fwd_complex; THIORDXm_no_1_fwd_complex; THIORDXm_no_1_rvs_complex; THIORDXm_no_2_fwd_complex; THIORDXm_no_2_rvs_complex; THIORDXni_no_1_fwd_complex; THIORDXni_no_2_fwd_complex; THIORDXp_no_1_fwd_complex; THIORDXp_no_1_rvs_complex; THIORDXp_no_2_fwd_complex; THIORDXp_no_2_rvs_complex; GCC2bim_no_1_fwd_complex; GCC2bim_no_2_fwd_complex.
Boundary reactions, cytoplasm, leaves the system: GCC2bim_no_3_fwd_complex; GCC2bim_no_4_fwd_complex; 2OXOADPTm_no_1_fwd_complex; 2OXOADPTm_no_1_rvs_complex; 3HAD100m_no_1_fwd_complex; 3HAD120m_no_1_fwd_complex; 3HAD140m_no_1_fwd_complex; 3HAD160m_no_1_fwd_complex; 3HAD180m_no_1_fwd_complex; 3HAD40m_no_1_fwd_complex; 3HAD60m_no_1_fwd_complex; 3HAD80m_no_1_fwd_complex; 3OAR100m_no_1_fwd_complex; 3OAR100m_no_1_rvs_complex; 3OAR100m_no_2_fwd_complex; 3OAR100m_no_2_rvs_complex; 3OAR120m_no_1_fwd_complex; 3OAR120m_no_1_rvs_complex; 3OAR120m_no_2_fwd_complex; 3OAR120m_no_2_rvs_complex; 3OAR140m_no_1_fwd_complex; 3OAR140m_no_1_rvs_complex; 3OAR140m_no_2_fwd_complex; 3OAR140m_no_2_rvs_complex; 3OAR160m_no_1_fwd_complex; 3OAR160m_no_1_rvs_complex; 3OAR160m_no_2_fwd_complex; 3OAR160m_no_2_rvs_complex; 3OAR180m_no_1_fwd_complex; 3OAR180m_no_1_rvs_complex; 3OAR180m_no_2_fwd_complex; 3OAR180m_no_2_rvs_complex; 3OAR40m_no_1_fwd_complex; 3OAR40m_no_1_rvs_complex; 3OAR40m_no_2_fwd_complex; 3OAR40m_no_2_rvs_complex; 3OAR60m_no_1_fwd_complex; 3OAR60m_no_1_rvs_complex; 3OAR60m_no_2_fwd_complex; 3OAR60m_no_2_rvs_complex; 3OAR80m_no_1_fwd_complex; 3OAR80m_no_1_rvs_complex; 3OAR80m_no_2_fwd_complex; 3OAR80m_no_2_rvs_complex; 3OAS100m_no_1_fwd_complex; 3OAS120m_no_1_fwd_complex; 3OAS140m_no_1_fwd_complex; 3OAS160m_no_1_fwd_complex; 3OAS180_no_1_fwd_complex; 3OAS60m_no_1_fwd_complex; 3OAS80m_no_1_fwd_complex; 3SALACBOXL_no_1_fwd_complex; 3SALACBOXL_no_2_fwd_complex; 3SALATAi_no_1_fwd_complex; 3SALATAi_no_2_fwd_complex; 5HOXINDACTOX_no_1_fwd_complex; AASAD3_no_1_fwd_complex; ACACT10m_no_1_fwd_complex; ACACT2rx_no_1_fwd_complex; ACACT3rx_no_1_fwd_complex; ACACT3rx_no_2_fwd_complex; ACGPID_no_1_fwd_complex; ACOAH_no_1_fwd_complex; ACODA_no_1_fwd_complex; ACPS1_no_1_fwd_complex; ADPRDP_no_1_fwd_complex; AHSERL2_no_1_fwd_complex; ALDD2x_no_1_fwd_complex; ALKP_no_1_fwd_complex; ALKPv_no_1_fwd_complex; AMPTASECG_no_1_fwd_complex; AMPTASECG_no_2_fwd_complex; AMPTASECG_no_3_fwd_complex; AMPTASECG_no_4_fwd_complex; AMPTASECG_no_5_fwd_complex; AMPTASECG_no_6_fwd_complex; AMPTASECG_no_7_fwd_complex; APAT2r_no_1_fwd_complex; APAT2r_no_2_fwd_complex; APRAUR_no_1_fwd_complex; ASPO1_no_1_fwd_complex; ASPO6_no_1_fwd_complex; BBHOX_no_1_fwd_complex; BBHOX_no_2_fwd_complex; BDMT_no_1_fwd_complex; BMTer_no_1_fwd_complex; BMTer_no_2_fwd_complex; BMTer_no_3_fwd_complex; BMTer_no_4_fwd_complex; BMTer_no_5_fwd_complex; BMTer_no_6_fwd_complex; BMTer_no_7_fwd_complex; BMTer_no_8_fwd_complex; BMTer_no_9_fwd_complex; BMTer_no_10_fwd_complex; BMTer_no_11_fwd_complex; BMTer_no_12_fwd_complex; BMTer_no_13_fwd_complex; BMTer_no_14_fwd_complex; BMTer_no_15_fwd_complex; BPNT2_no_1_fwd_complex; CHTNASE_no_1_fwd_complex; CYSO_no_1_fwd_complex; CYSSm_no_1_fwd_complex; CYTDK1_no_1_fwd_complex; DALAOX_no_1_fwd_complex; DESAT18_10_no_1_fwd_complex; DESAT18_10_no_2_fwd_complex; DHAD1_no_1_fwd_complex; DHPPDA2_no_1_fwd_complex; DHPS_no_1_fwd_complex; DOLASNT_no_1_fwd_complex; DOLPGT1_no_1_fwd_complex; DOLPGT2_no_1_fwd_complex; DOLPGT3_no_1_fwd_complex; DOLPMT1_no_1_fwd_complex; DOLPMT2_no_1_fwd_complex; DOLPMT3_no_1_fwd_complex; DOLPMT4_no_1_fwd_complex; EAR100ym_no_1_fwd_complex; EAR100ym_no_1_rvs_complex; EAR100ym_no_2_fwd_complex; EAR100ym_no_2_rvs_complex; EAR120ym_no_1_fwd_complex; EAR120ym_no_1_rvs_complex; EAR120ym_no_2_fwd_complex; EAR120ym_no_2_rvs_complex; EAR140ym_no_1_fwd_complex; EAR140ym_no_1_rvs_complex; EAR140ym_no_2_fwd_complex; EAR140ym_no_2_rvs_complex; EAR160ym_no_1_fwd_complex; EAR160ym_no_1_rvs_complex; EAR160ym_no_2_fwd_complex; EAR160ym_no_2_rvs_complex; EAR180xm_no_1_fwd_complex; EAR180xm_no_1_rvs_complex; EAR180xm_no_2_fwd_complex; EAR180xm_no_2_rvs_complex; EAR40ym_no_1_fwd_complex; EAR40ym_no_1_rvs_complex; EAR40ym_no_2_fwd_complex; EAR40ym_no_2_rvs_complex; EAR60ym_no_1_fwd_complex; EAR60ym_no_1_rvs_complex; EAR60ym_no_2_fwd_complex; EAR60ym_no_2_rvs_complex; EAR80ym_no_1_fwd_complex; EAR80ym_no_1_rvs_complex; EAR80ym_no_2_fwd_complex.